Pentose and glucuronate interconversions in Escherichia coli KTE13
Subsystem of AGORA2 Escherichia coli KTE13, a genome-scale metabolic model of Escherichia coli KTE13, version 2.01. It holds 29 reactions and 50 genes.

- 2-Dehydro-3-deoxy-L-pentonate <-> glycolaldehyde + Pyruvate in the cytosol. 2-dehydro-3-deoxy-D-pentonate aldolase, encoded by WP_001198699.1.
- 2-Dehydro-3-deoxy-D-fuconate <-> (R)-lactaldehyde + Pyruvate in the cytosol. 2-Dehydro-3-deoxy-D-fuconate glycolaldehyde, encoded by WP_001198699.1.
- H+ + (R)-lactaldehyde + NADH <-> (R)-propane-1,2-diol + NAD+ in the cytosol. lacaldehyde reductase (R-propane-1,2-diol forming) (EC 1.1.1.77), encoded by WAY_RS09305 or WP_001518193.1.
- D-ribulose 5-phosphate(2-) <-> D-Arabinose 5-phosphate in the cytosol. arabinose-5-phosphate isomerase (EC 5.3.1.13), encoded by WAY_RS07295 or WAY_RS09095.
- D-Arabinose + ATP <-> ADP + D-Arabinose 5-phosphate + H+ in the cytosol. ATP:D-arabinose 5-phosphotransferase, encoded by WAY_RS04675.
- D-Altronate -> 2-Dehydro-3-deoxy-D-gluconate + H2O in the cytosol. altronate hydrolase (EC 4.2.1.7), encoded by WP_001199376.1 or WAY_RS07755.
- 2-Dehydro-3-deoxy-D-gluconate + ATP -> 2-Dehydro-3-deoxy-D-gluconate 6-phosphate + ADP + H+ in the cytosol. 2-dehydro-3-deoxygluconokinase (EC 2.7.1.178, 2.7.1.45), encoded by WAY_RS05790.
- 2-Dehydro-3-deoxy-D-gluconate + NAD+ <-> 2,5-Diketo-3-deoxy-D-gluconate + H+ + NADH in the cytosol. 2-deoxy-D-gluconate 3-dehydrogenase, encoded by WAY_RS09100 or WP_000603518.1.
- L-arabinose <-> L-Ribulose in the cytosol. L-arabinose isomerase (EC 5.3.1.4), encoded by (WP_000151734.1 or WAY_RS00940) or (WAY_RS12985 or WAY_RS00050 or WAY_RS15085 or WAY_RS13000 or WP_001170701.1).
- 2-Deoxy-D-gluconate + NAD+ <-> 3-Dehydro-2-deoxy-D-gluconate + H+ + NADH in the cytosol. 2-deoxy-D-gluconate 3-dehydrogenase, encoded by WP_000603518.1 or WAY_RS09100.
- D-ribose <-> D-ribulose in the cytosol. D ribose aldose ketose isomerase, encoded by WAY_RS16550.
- L-Galactono-1,4-lactone + O2 <-> L-ascorbate + Hydrogen peroxide + H+ in the cytosol. L-Galactono-1,4-lactone:oxygen 3-oxidoreductase, encoded by WP_000853969.1.
- gamma-D-Galactonolactone + H2O <-> D-Galactonate + H+ in the cytosol. D-Galactono-1,4-lactone hydroxyacylhydrolase, encoded by WP_000635545.1.
- ATP + D-Galacturonate <-> ADP + D-Galacturonate 1-phosphate in the cytosol. ATP:D-galacturonate 1-phosphotransferase, encoded by WP_001295424.1.
- D-glucuronate <-> D-Fructuronate in the cytosol. glucuronate isomerase (D-glucuronate) (EC 5.3.1.12), encoded by (WP_000187441.1 or WAY_RS07750) or WP_000586473.1.
- D-Mannonate + NAD+ <-> D-Fructuronate + H+ + NADH in the cytosol. Mannonate oxidoreductase (EC 1.1.1.57), encoded by WP_000527751.1 or WAY_RS15280 or WP_000848214.1 or WP_000208185.1 or WAY_RS01650.
- D-Galacturonate <-> D-Tagaturonate in the cytosol. glucuronate isomerase (D-galacturonate) (EC 5.3.1.12), encoded by (WP_000187441.1 or WAY_RS07750) or WP_000586473.1.
- D-Altronate + NAD+ <-> H+ + NADH + D-Tagaturonate in the cytosol. tagaturonate reductase (EC 1.1.1.58), encoded by WAY_RS15425 or WP_000854624.1.
- 3-keto-L-gulonate-6-phosphate + H+ -> CO2 + L-Xylulose 5-phosphate in the cytosol. 3-keto-L-gulonate 6-phosphate decarboxylase (EC 4.1.1.85), encoded by WAY_RS02165.
- L-Ribulose 5-phosphate <-> L-Xylulose 5-phosphate in the cytosol. L-ribulose-5-phosphate 3-epimerase (EC 5.1.3.22, 5.-.-.-), encoded by 1169318.3.3499_38.peg.
- D-Mannonate -> 2-Dehydro-3-deoxy-D-gluconate + H2O in the cytosol. D-mannonate hydrolyase (EC 4.2.1.8), encoded by WP_000438591.1 or WAY_RS01655.
- ATP + D-ribulose 5-phosphate(2-) <-> ADP + H+ + D-Ribulose 1,5-bisphosphate in the cytosol. ATP:D-ribulose-5-phosphate 1-phosphotransferase (EC 2.7.1.19), encoded by WP_001274680.1 or WAY_RS01290.
- L-Ribulose 5-phosphate <-> D-xylulose 5-phosphate(2-) in the cytosol. L-ribulose-phosphate 4-epimerase (EC 5.1.3.4), encoded by WAY_RS00945 or WP_001170846.1 or WP_000888668.1.
- ATP + L-xylulose <-> ADP + H+ + L-Xylulose 1-phosphate in the cytosol. Rhamnulokinase (EC 2.7.1.5), encoded by WAY_RS03615 or WP_000144052.1.
- UDPglucose <-> H2O + UDP-4-dehydro-6-deoxy-D-glucose in the cytosol. UDP-glucose 4,6-hydro-lyase (UDP-4-dehydro-6-deoxy-D-glucose-forming), encoded by WP_000438591.1 or WAY_RS01655.
- H2O + 2 NAD+ + UDPglucose <-> 3 H+ + 2 NADH + UDP-D-glucuronate in the cytosol. UDPglucoseNAD+ oxidoreductase (EC 1.1.1.22), encoded by WP_000704810.1 or WAY_RS12995.
- aldehydo-D-xylose <-> D-xylulose in the cytosol. xylose isomerase (EC 5.3.1.5), encoded by (WP_001149592.1 or WAY_RS05605) or (WP_000790009.1 or WAY_RS03000).
- 3-dehydro-L-gulonate + NADP+ <-> (4R,5S)-4,5,6-trihydroxy-2,3-dioxohexanoate + H+ + NADPH in the cytosol. 3-Dehydro-L-gulonate:NAD+ 2-oxidoreductase (EC 1.1.1.130), encoded by WAY_RS05555 or WAY_RS05555.
- (4R,5S)-4,5,6-trihydroxy-2,3-dioxohexanoate + H+ + NADH -> 3-dehydro-L-gulonate + NAD+ in the cytosol. 2,3 dioxo-L-gulonate reductase (EC 1.1.1.-), encoded by WAY_RS05555 or WAY_RS05555.